Pathway: Nitrogen cycle - Streptomyces subrutilus
KEGG pathway ssub01310
Organism: Streptomyces subrutilus (Prokaryotes > Bacteria > Actinomycetota > Streptomyces)
Genes are placed on KEGG's reference pathway by orthology. The organism may not use every step.
Class: Pathway map

Assimilatory nitrate reduction, nitrate => ammonia (module M00531, partly present)
1) Nitrate => Nitrite. Nitrite + Acceptor + H2O <=> Nitrate + Reduced acceptor (R00798, EC 1.7.99.-). Catalysed by assimilatory nitrate reductase catalytic subunit: CP968_19650.
2) Nitrite => Ammonia. Ammonia + 3 NAD+ + 2 H2O <=> Nitrite + 3 NADH + 3 H+ (R00787, EC 1.7.1.15). Catalysed by nitrite reductase (NADH) large subunit: CP968_19625.
